Pyrimidine synthesis in Clostridium botulinum B1 str Okra
Subsystem of AGORA2 Clostridium botulinum B1 str Okra, a genome-scale metabolic model of Clostridium botulinum B1 str Okra, version 2.01. It holds 20 reactions and 17 genes.

1. aspartate carbamoyltransferase, EC 2.1.3.2
   L-aspartate + Carbamoyl phosphate → N-Carbamoyl-L-aspartate + proton + hydrogenphosphate  (cytosol)
   Genes: 498213.7.3363_5.peg

2. Dihydroorotase, EC 3.5.2.3
   (S)-dihydroorotate + Water ⇌ N-Carbamoyl-L-aspartate + proton  (cytosol)
   Genes: 498213.7.3361_6.peg or 498213.7.965_6.peg

3. CTP Synthase (Glutamine), EC 6.3.4.2
   ATP + L-glutamine + Water + UTP → ADP + CTP + L-glutamate + 2 proton + hydrogenphosphate  (cytosol)
   Genes: 498213.7.291_19.peg

4. Orotidine-5-phosphate pyrophosphate phosphoribosyltransferase, EC 2.4.2.10
   Orotate + 5-Phospho-alpha-D-ribose 1-diphosphate → Orotidine 5-phosphate + Diphosphate  (cytosol)
   Genes: 498213.7.3357_13.peg

5. Orotidine-5-Phosphate Decarboxylase, EC 4.1.1.23
   proton + Orotidine 5-phosphate → Carbon dioxide + UMP  (cytosol)
   Genes: 498213.7.3360_14.peg

6. Uridine Kinase (ATP:Uridine), EC 2.7.1.213, 2.7.1.48
   ATP + Uridine → ADP + proton + UMP  (cytosol)
   Genes: CLD_RS12920 or (WP_015957949.1 or CLD_RS01185)

7. cytidine kinase (dCTP:Cytidine), EC 2.7.1.48
   Cytidine + dCTP → CMP + dCDP + proton  (cytosol)
   Genes: CLD_RS12920

8. cytidine kinase (dUTP:Cytidine), EC 2.7.1.48
   Cytidine + dUTP → CMP + dUDP + proton  (cytosol)
   Genes: CLD_RS12920

9. cytidine kinase (dATP:Cytidine), EC 2.7.1.48
   Cytidine + dATP → CMP + dADP + proton  (cytosol)
   Genes: CLD_RS12920

10. cytidine kinase (dGTP:Cytidine), EC 2.7.1.48
   Cytidine + dGTP → CMP + dGDP + proton  (cytosol)
   Genes: CLD_RS12920

11. cytidine kinase (dTTP:Cytidine), EC 2.7.1.48
   Cytidine + dTTP → CMP + dTDP + proton  (cytosol)
   Genes: CLD_RS12920

12. uridine kinase (GTP:Uridine), EC 2.7.1.48
   GTP + Uridine → GDP + proton + UMP  (cytosol)
   Genes: CLD_RS12920 or (CLD_RS01185 or WP_015957949.1)

13. uridine kinase (ITP:Uridine), EC 2.7.1.48
   ITP(3-) + Uridine → proton + IDP(3-) + UMP  (cytosol)
   Genes: CLD_RS12920 or (CLD_RS01185 or WP_015957949.1)

14. uridine kinase (UTP:Uridine), EC 2.7.1.48
   Uridine + UTP → proton + UDP + UMP  (cytosol)
   Genes: CLD_RS12920

15. uridine kinase (dCTP:Uridine), EC 2.7.1.48
   dCTP + Uridine → dCDP + proton + UMP  (cytosol)
   Genes: CLD_RS12920

16. uridine kinase (dUTP:Uridine), EC 2.7.1.48
   dUTP + Uridine → dUDP + proton + UMP  (cytosol)
   Genes: CLD_RS12920

17. uridine kinase (dATP:Uridine), EC 2.7.1.48
   dATP + Uridine → dADP + proton + UMP  (cytosol)
   Genes: CLD_RS12920

18. uridine kinase (dGTP:Uridine), EC 2.7.1.48
   dGTP + Uridine → dGDP + proton + UMP  (cytosol)
   Genes: CLD_RS12920

19. uridine kinase (dTTP:Uridine), EC 2.7.1.48
   dTTP + Uridine → dTDP + proton + UMP  (cytosol)
   Genes: CLD_RS12920

20. yUMP synthetase, EC 4.2.1.70
   alpha-D-Ribose 5-phosphate + uracil ⇌ Water + Pseudouridine 5-phosphate  (cytosol)
   Genes: (CLD_RS11840 and (CLD_RS09510 or CLD_RS17620)) or (CLD_RS07705 and CLD_RS16680 and CLD_RS07490 and unknown gene and (CLD_RS08945 or WP_003403110.1) and unknown gene)